Teichoic acid biosynthesis - Haemophilus influenzae Hi375
KEGG pathway hih00552
Organism: Haemophilus influenzae Hi375 (Prokaryotes > Bacteria > other Gammaproteobacteria > Haemophilus)
The steps and any description are KEGG's general ones. This genome's genes are matched to them by orthology.
Class: Metabolism > Glycan biosynthesis and metabolism

[Reactions]
* CDP-choline + (FucNAc4N)1 (GalNAc)2 (Glc)1 (Rib-ol)1 (P)1 (PP-Und)1 => (Cho)1 (FucNAc4N)1 (GalNAc)2 (Glc)1 (Rib-ol)1 (P)2 (PP-Und)1. CDP-choline + G13199 <=> CMP + G13200 (R12821, EC 2.7.8.-). Catalysed by lipopolysaccharide cholinephosphotransferase: NF38_07505.
* UDP-N-acetyl-D-glucosamine + di-trans,poly-cis-Undecaprenyl phosphate => N-Acetyl-alpha-D-glucosaminyl-diphospho-ditrans,octacis-undecaprenol. UDP-N-acetyl-D-glucosamine + di-trans,poly-cis-Undecaprenyl phosphate <=> N-Acetyl-alpha-D-glucosaminyl-diphospho-ditrans,octacis-undecaprenol + UMP (R12859, EC 2.7.8.33). Catalysed by UDP-GlcNAc:undecaprenyl-phosphate/decaprenyl-phosphate GlcNAc-1-phosphate transferase: NF38_05635.
